Path2Models BMID000000142296: Ascorbate and aldarate metabolism
Organism: Streptococcus suis SS12
5 reactions and 9 genes.
The model assigns no subsystems; reactions are grouped by the KEGG pathway of their KEGG reaction, so a group may be only a fragment of its pathway. Arrows are two-way because the pipeline did not curate directions.

reaction | equation | compartment | EC | gene rule | PMID
MNXR4588_i: L-ribulose-5-phosphate 4-epimerase | D-xylulose 5-phosphate(2-) <-> L-ribulose 5-phosphate(2-) | intracellular | 5.1.3.4 | SSU12_1992 | -
MNXR5347_i: L-ribulose-5-phosphate 3-epimerase | L-xylulose 5-phosphate(2-) <-> L-ribulose 5-phosphate(2-) | intracellular | 5.-.-.-, 5.1.3.1, 5.1.3.22 | SSU12_1993 | -
MNXR60472_i: R07671 | ascorbate + Protein N(pi)-phospho-L-histidine <-> Protein histidine + L-ascorbate-6-phosphate | intracellular | 2.7.1.69 | SSU12_0183 or SSU12_0184 or SSU12_1995 or SSU12_1996 or SSU12_1997 | -
MNXR30752_i: R07677 | H2O + L-ascorbate-6-phosphate <-> H(+) + 3-dehydro-L-gulonate 6-phosphate | intracellular | 3.1.1.- | SSU12_1989 | -
MNXR3177_i: 3-dehydro-L-gulonate-6-phosphate carboxy-lyase | H(+) + 3-dehydro-L-gulonate 6-phosphate <-> L-xylulose 5-phosphate(2-) + CO(2) | intracellular | 4.1.1.85 | SSU12_1994 | -

Genes: SSU12_1994, SSU12_1992, SSU12_1993, SSU12_0183, SSU12_0184, SSU12_1995, SSU12_1996, SSU12_1997, SSU12_1989